Organism: Bacteroides coprophilus DSM 18228 = JCM 13818
Category: Metabolite Pathway / Metabolic
Propagated by homology from SMP0002100

Summary
Trehalose is a disaccharide made of two glucose molecules that can be used as a store of energy, as well as water retention and protection from freezing at low temperatures. In this pathway, glucose-6-phosphate from the galactose metabolism pathway combines with uridine diphosphate glucose to form alpha,alpha-trehalose 6-phosphate, as well as uridine 5’-diphosphate and a hydrogen ion as byroducts in a reaction catalyzed by alpha,alpha-trehalose-phosphate synthase [UDP-forming]. Following this, alpha,alpha-trehalose 6-phosphate is converted to alpha,alpha-trehalose following the hydrolytic cleavage of its phosphate group by trehalose-phosphate phosphatase. Alpha,alpha-trehalose can then function as energy stores until it is broken down as a part of the trehalose degradation pathway when needed.

Pathway: Trehalose Biosynthesis I (SMP0517887)